One subsystem of AGORA2 Campylobacter jejuni subsp jejuni H22082, a genome-scale metabolic model of Campylobacter jejuni subsp jejuni H22082, version 2.01: 11 reactions and 15 genes.

1. adenylsuccinate lyase, EC 4.3.2.2
   N6-(1,2-Dicarboxyethyl)-AMP <-> AMP + Fumarate  (cytosol)
   Genes: (CJJH22082_RS0104710 or WP_002852998.1 or WP_002858787.1 or CJJH22082_RS0101045 or WP_002892895.1) or (CJJH22082_RS0104710 or WP_002858787.1 or WP_002852998.1 or CJJH22082_RS0101045 or WP_002892895.1)
   Rhea 16856; KEGG R01083; MetaNetX MNXR95493

2. adenylosuccinate lyase, EC 4.3.2.2
   (S)-2-[5-Amino-1-(5-phospho-D-ribosyl)imidazole-4-carboxamido]succinate <-> 5-Amino-1-(5-Phospho-D-ribosyl)imidazole-4-carboxamide + Fumarate  (cytosol)
   Genes: (CJJH22082_RS0101045 or WP_002892895.1 or CJJH22082_RS0104710 or WP_002858787.1 or WP_002852998.1) or (WP_002858787.1 or WP_002852998.1 or CJJH22082_RS0104710 or WP_002892895.1 or CJJH22082_RS0101045)
   MetaNetX MNXR95494

3. Phosphoribosylaminoimidazolecarboxamide Formyltransferase, EC 2.1.2.3
   10-Formyltetrahydrofolate + 5-Amino-1-(5-Phospho-D-ribosyl)imidazole-4-carboxamide <-> 5-Formamido-1-(5-phospho-D-ribosyl)imidazole-4-carboxamide + 5,6,7,8-Tetrahydrofolate  (cytosol)
   Genes: 885274.3.1093_12.peg
   Rhea 22195; KEGG R04560; MetaNetX MNXR95639

4. IMP Cyclohydrolase, EC 2.1.2.3, 3.5.4.10
   H2O + IMP <-> 5-Formamido-1-(5-phospho-D-ribosyl)imidazole-4-carboxamide  (cytosol)
   Genes: 885274.3.1093_12.peg
   Rhea 18448; KEGG R01127; MetaNetX MNXR100783

5. Glutamine Phosphoribosyldiphosphate Amidotransferase, EC 2.4.2.14
   L-glutamine + H2O + 5-Phospho-alpha-D-ribose 1-diphosphate -> L-glutamate + Diphosphate + 5-Phospho-beta-D-ribosylamine  (cytosol)
   Genes: 885274.3.1339.peg
   Rhea 14908; KEGG R01072; MetaNetX MNXR100287

6. phosphoribosylglycinamide synthetase, EC 6.3.4.13
   ATP + Glycine + 5-Phospho-beta-D-ribosylamine -> ADP + N1-(5-Phospho-D-ribosyl)glycinamide + H+ + phosphate  (cytosol)
   Genes: 885274.3.688.peg
   MetaNetX MNXR69784

7. phosphoribosylglycinamide formyltransferase, irreversible, EC 2.1.2.2
   10-Formyltetrahydrofolate + N1-(5-Phospho-D-ribosyl)glycinamide -> N2-Formyl-N1-(5-phospho-D-ribosyl)glycinamide + H+ + 5,6,7,8-Tetrahydrofolate  (cytosol)
   Genes: 885274.3.1348_3.peg
   MetaNetX MNXR2551

8. Phosphoribosylformylglycinamidine Synthase, EC 6.3.5.3
   ATP + N2-Formyl-N1-(5-phospho-D-ribosyl)glycinamide + L-glutamine + H2O -> ADP + 2-(Formamido)-N1-(5-phospho-D-ribosyl)acetamidine + L-glutamate + H+ + phosphate  (cytosol)
   Genes: 885274.3.1095_5.peg or 885274.3.794_6.peg or 885274.3.795_7.peg
   MetaNetX MNXR103165

9. phosphoribosylaminoimidazole synthase, EC 6.3.3.1
   ATP + 2-(Formamido)-N1-(5-phospho-D-ribosyl)acetamidine -> ADP + 5-amino-1-(5-phospho-D-ribosyl)imidazole + 2 H+ + phosphate  (cytosol)
   Genes: 885274.3.957_8.peg
   MetaNetX MNXR103157

10. Phosphoribosylaminoimidazole carboxylase, EC 4.1.1.21
   5-amino-1-(5-phospho-D-ribosyl)imidazole + ATP + Bicarbonate -> 5-amino-1-(5-phospho-D-ribosyl)imidazole-4-carboxylate + ADP + H+ + phosphate  (cytosol)
   Genes: 885274.3.339_22.peg
   MetaNetX MNXR79878

11. phosphoribosylaminoimidazolesuccinocarboxamide synthase, EC 6.3.2.6
   5-amino-1-(5-phospho-D-ribosyl)imidazole-4-carboxylate + L-aspartate + ATP -> (S)-2-[5-Amino-1-(5-phospho-D-ribosyl)imidazole-4-carboxamido]succinate + ADP + H+ + phosphate  (cytosol)
   Genes: 885274.3.796_10.peg
   MetaNetX MNXR103158

Genes: CJJH22082_RS0104710, WP_002852998.1, WP_002858787.1, CJJH22082_RS0101045, WP_002892895.1, 885274.3.1093_12.peg, 885274.3.339_22.peg, 885274.3.1348_3.peg, 885274.3.1339.peg, 885274.3.688.peg, 885274.3.957_8.peg, 885274.3.796_10.peg, 885274.3.1095_5.peg, 885274.3.794_6.peg, 885274.3.795_7.peg

Subsystem: Purine synthesis